SRR9205841.asm1 (Gibbons-Lab/2021_microbiome_course_data): Valine, leucine and isoleucine degradation
Organism: an organism or community that the file does not name
10 reactions and 25 genes.
The model file names no subsystems; reactions are grouped by the subsystem or pathway that their identifiers have in BiGG, VMH, KEGG or MetaCyc, so a group may be only a fragment of its pathway.

1. 3-hydroxyacyl-CoA dehydratase (3-hydroxyisobutyryl-CoA) (mitochondria) (ECOAH12), EC 4.2.1.17
   2-Methylprop-2-enoyl-CoA + H2O -> (S)-3-Hydroxyisobutyryl-CoA  (cytosol)
   Genes: k141_279_54 or k141_279_55 or k141_49_31 or k141_49_32 or k141_529_108

2. 2 Methylprop 2 enoyl CoA  2 Methylbut 2 enoyl CoA (ECOAH9ir), EC 4.2.1.17
   Trans-2-Methylbut-2-enoyl-CoA + H2O -> (S)-3-Hydroxy-2-methylbutyryl-CoA  (cytosol)
   Genes: k141_279_54 or k141_279_55 or k141_49_31 or k141_49_32 or k141_529_108

3. 3 hydroxyacyl CoA dehydrogenase  2 Methylacetoacetyl CoA (HACD9), EC 1.1.1.178, 1.1.1.35
   (S)-3-Hydroxy-2-methylbutyryl-CoA + NAD+ <-> 2-Methyl-3-acetoacetyl-CoA + H+ + NADH  (cytosol)
   Genes: k141_140_48 or k141_193_25 or k141_443_431 or k141_49_33

4. 2-Methylacetyl-CoA thiolase (MACCOAT), EC 2.3.1.16, 2.3.1.9
   2-Methyl-3-acetoacetyl-CoA + CoA -> Acetyl-CoA + Propanoyl-CoA  (cytosol)
   Genes: k141_375_6 or k141_486_190 or k141_529_175 or k141_91_159

5. Methylcrotonoyl-CoA carboxylase (MCCC), EC 6.4.1.4
   3-Methylbut-2-enoyl-CoA + ATP + Bicarbonate -> 3-Methylglutaconyl-CoA + ADP + H+ + Phosphate  (cytosol)
   Genes: (k141_146_13 and k141_530_6) or (k141_226_107 and k141_530_6)

6. Methylglutaconyl-CoA hydratase (MGCH), EC 4.2.1.18
   3-Methylglutaconyl-CoA + H2O <-> Hydroxymethylglutaryl CoA  (cytosol)
   Genes: k141_279_55 or k141_91_107

7. MCTC_1
   3-Methylbut-2-enoyl-CoA + ATP + Bicarbonate -> 3-Methylglutaconyl-CoA + ADP + Phosphate + H+  (cytosol)
   Genes: k141_279_78

8. 2-oxoisovalerate dehydrogenase (acylating; 4-methyl-2-oxopentaoate) (OIVD1r), EC 1.2.1.25
   4-Methyl-2-oxopentanoate + CoA + NAD+ <-> CO2 + Isovaleryl-CoA + NADH  (cytosol)
   Genes: (k141_120_84 and k141_245_1) or (k141_245_1 and k141_437_4) or (k141_272_31 and k141_272_32) or (k141_120_84 and k141_120_85 and k141_272_32) or (k141_120_84 and k141_272_31 and k141_272_32) or (k141_245_1 and k141_245_2 and k141_272_32)

9. 2-oxoisovalerate dehydrogenase (acylating; 3-methyl-2-oxobutanoate) (OIVD2), EC 1.2.1.25
   3-Methyl-2-oxobutanoate + CoA + NAD+ -> CO2 + Isobutyryl-CoA + NADH  (cytosol)
   Genes: (k141_120_84 and k141_245_1) or (k141_245_1 and k141_437_4) or (k141_272_31 and k141_272_32) or (k141_120_84 and k141_120_85 and k141_272_32) or (k141_120_84 and k141_272_31 and k141_272_32) or (k141_245_1 and k141_245_2 and k141_272_32)

10. 2-oxoisovalerate dehydrogenase (acylating; 3-methyl-2-oxopentanoate) (OIVD3), EC 1.2.1.25
   (S)-3-Methyl-2-oxopentanoate + CoA + NAD+ -> 2-Methylbutanoyl-CoA + CO2 + NADH  (cytosol)
   Genes: (k141_120_84 and k141_245_1) or (k141_245_1 and k141_437_4) or (k141_272_31 and k141_272_32) or (k141_120_84 and k141_120_85 and k141_272_32) or (k141_120_84 and k141_272_31 and k141_272_32) or (k141_245_1 and k141_245_2 and k141_272_32)